SRR9221899.asm1 (Gibbons-Lab/2021_microbiome_course_data): Inorganic Ion Transport and Metabolism
Organism: an organism or community that the file does not name
49 reactions and 61 genes.
The model file names no subsystems; reactions are grouped by the subsystem or pathway that their identifiers have in BiGG, VMH, KEGG or MetaCyc, so a group may be only a fragment of its pathway.

- Calcium [cytosol] + H+ [periplasm] => Calcium [periplasm] + H+ [cytosol]. Calcium (Ca+2) transport out via proton antiport (periplasm), encoded by k79_98_9.
- Calcium [cytosol] + Sodium [periplasm] <=> Calcium [periplasm] + Sodium [cytosol]. Calcium / sodium antiporter (1:1), encoded by k79_43_3.
- ATP [cytosol] + Copper [cytosol] + H2O [cytosol] => ADP [cytosol] + Copper [periplasm] + H+ [cytosol] + Phosphate [cytosol]. Copper (Cu+2) ABC transporter (periplasm) (EC 3.6.3.4), encoded by k79_75_19 or k79_75_3.
- ATP [cytosol] + Fe2+ [periplasm] + H2O [cytosol] => ADP [cytosol] + Fe2+ [cytosol] + H+ [cytosol] + Phosphate [cytosol]. Iron (II) transport via ABC system (periplasm), encoded by k79_100_157 or k79_111_81 or k79_26_1.
- ATP [cytosol] + Fe(III)dicitrate [periplasm] + H2O [cytosol] => ADP [cytosol] + 2 Citrate [cytosol] + Iron (Fe3+) [cytosol] + H+ [cytosol] + Phosphate [cytosol]. Iron transport from ferric-dicitrate via ABC system (periplasm), encoded by k79_35_91 or (k79_35_64 and k79_35_65) or (k79_37_10 and k79_37_12) or (k79_37_11 and k79_37_12) or (k79_35_26 and k79_35_27 and k79_35_89).
- ATP [cytosol] + Fe-enterobactin [periplasm] + H2O [cytosol] => ADP [cytosol] + Fe-enterobactin [cytosol] + H+ [cytosol] + Phosphate [cytosol]. Fe-enterobactin transport via ABC system (periplasm) (EC 3.6.3.34), encoded by (k79_35_89 and k79_35_90 and k79_35_91) or (k79_35_26 and k79_35_88 and k79_35_89 and k79_35_91) or (k79_35_88 and k79_35_89 and k79_35_90 and k79_35_91).
- 2 Fe-enterobactin + Reduced riboflavin => 2 Enterochelin + 2 Fe2+ + 2 H+ + Riboflavin C17H20N4O6 in the cytosol. Fe-enterobactin reduction (Fe(III)-unloading), no gene assigned.
- Enterochelin [periplasm] + H+ [periplasm] => Enterochelin [extracellular space] + H+ [cytosol]. Enterochelin transport (secretion periplasm), no gene assigned.
- 4 Fe2+ + 4 H+ + O2 => 4 Iron (Fe3+) + 2 H2O in the periplasm. Ferroxidase (EC 1.16.3.1), no gene assigned.
- ATP [cytosol] + Iron (Fe3+) [periplasm] + H2O [cytosol] => ADP [cytosol] + Iron (Fe3+) [cytosol] + H+ [cytosol] + Phosphate [cytosol]. Iron (III) transport via ABC system (periplasm to cytoplasm) (EC 3.6.3.30), encoded by k79_100_157 or k79_108_24 or (k79_100_157 and k79_12_131).
- Hydrogen sulfide + 2 O2 => 2 H+ + Sulfate in the cytosol. Hydrogen sulfide oxidation, spontaneous (no gene).
- ATP [cytosol] + H2O [cytosol] + Mercury charged 2 [cytosol] => ADP [cytosol] + H+ [cytosol] + Mercury charged 2 [periplasm] + Phosphate [cytosol]. Mercury (Hg+2) ABC transporter (periplasm), encoded by k79_75_19.
- Magnesium [periplasm] => Magnesium [cytosol]. Magnesium (+2) transport in via diffusion, encoded by k79_100_112.
- ATP [cytosol] + H2O [cytosol] + Magnesium [periplasm] => ADP [cytosol] + H+ [cytosol] + Magnesium [cytosol] + Phosphate [cytosol]. Magnesium (Mg+2) ABC transporter (ubtake, periplasm) (EC 3.6.3.2), encoded by k79_71_9 or (k79_100_112 and k79_35_70).
- H+ [periplasm] + Sodium [cytosol] => H+ [cytosol] + Sodium [periplasm]. Sodium transport out via proton antiport (cytoplasm to periplasm), encoded by k79_12_142 or k79_16_39 or k79_6_33.
- Ammonium [periplasm] <=> Ammonium [cytosol]. Ammonia reversible transport (periplasm), encoded by k79_80_156 (can also be spontaneous).
- O2 [periplasm] <=> O2 [cytosol]. O2 transport via diffusion (periplasm), spontaneous (no gene).
- Phosphate [cytosol] => Phosphate [periplasm]. Phosphate export via facillated diffusion (periplasm), encoded by k79_54_33.
- ATP [cytosol] + H2O [cytosol] + Phosphate [periplasm] => ADP [cytosol] + H+ [cytosol] + 2 Phosphate [cytosol]. Phosphate transport via ABC system (uptake, periplasm) (EC 3.6.3.27), encoded by (k79_26_13 and k79_26_14) or (k79_26_12 and k79_26_13 and k79_26_14) or (k79_26_11 and k79_26_12 and k79_26_13 and k79_26_14).
- ATP [cytosol] + H2O [cytosol] + Salmochelin-S4-Fe-III [periplasm] => ADP [cytosol] + H+ [cytosol] + Phosphate [cytosol] + Salmochelin-S4-Fe-III [cytosol]. Salmochelin S4 Fe III transport via ABC system periplasm, encoded by (k79_35_26 and k79_35_88 and k79_35_89 and k79_35_91) or (k79_35_88 and k79_35_89 and k79_35_90 and k79_35_91).
- Reduced riboflavin + 2 Salmochelin-S4-Fe-III => 2 Fe2+ + 4 H+ + Riboflavin C17H20N4O6 + 2 Salmochelin-S4 in the cytosol. Salmochelin S4 Fe III reduction Fe III unloading, no gene assigned.
- H+ [periplasm] + Salmochelin-S4 [periplasm] => H+ [cytosol] + Salmochelin-S4 [extracellular space]. Salmochelin S4 transport secretion periplasm, no gene assigned.
- Selenite [extracellular space] <=> Selenite [cytosol]. Selenite transport via diffusion, cytosol, no gene assigned.
- ATP [cytosol] + H2O [cytosol] + Selenate [periplasm] => ADP [cytosol] + H+ [cytosol] + Phosphate [cytosol] + Selenate [cytosol]. Selenatenate transport via ABC system (periplasm), encoded by k79_43_58 or (k79_18_45 and k79_43_58) or (k79_18_45 and k79_54_32) or (k79_20_48 and k79_72_20).
- Selenate [extracellular space] <=> Selenate [cytosol]. SELt, no gene assigned.
- 2 H+ [periplasm] + Selenate [periplasm] => 2 H+ [cytosol] + Selenate [cytosol]. Selenate transport via proton symport (periplasm), encoded by k79_18_45 and k79_54_32.
- ATP [cytosol] + H2O [cytosol] + Selenite [periplasm] => ADP [cytosol] + H+ [cytosol] + Phosphate [cytosol] + Selenite [cytosol]. Selenite ABC transporter (periplasm), encoded by k79_18_45 and k79_54_32.
- H+ [periplasm] + Selenite [periplasm] => H+ [cytosol] + Selenite [cytosol]. Selenite transport via proton symport (periplasm), encoded by k79_18_45 and k79_54_32.
- H+ [periplasm] + Sulfate [periplasm] => H+ [cytosol] + Sulfate [cytosol]. Sulfate transport in via proton symport (periplasm to cytoplasm), encoded by k79_92_54.
- ATP [cytosol] + H2O [cytosol] + Sulfate [periplasm] => ADP [cytosol] + H+ [cytosol] + Phosphate [cytosol] + Sulfate [cytosol]. Sulfate transport via ABC system (periplasm) (EC 3.6.3.25), encoded by k79_18_45 or k79_83_65 or (k79_108_23 and k79_18_45) or (k79_18_45 and k79_43_58) or (k79_18_45 and k79_54_32) or (k79_18_45 and k79_96_43).
- ATP [cytosol] + H2O [cytosol] + Thiosulfate [periplasm] => ADP [cytosol] + H+ [cytosol] + Phosphate [cytosol] + Thiosulfate [cytosol]. Thiosulfate transport via ABC system (periplasm) (EC 3.6.3.25), encoded by k79_83_65 or (k79_108_23 and k79_18_45) or (k79_18_45 and k79_43_58) or (k79_18_45 and k79_54_32).
- ATP [cytosol] + Cadmium [cytosol] + H2O [cytosol] => ADP [cytosol] + Cadmium [periplasm] + H+ [cytosol] + Phosphate [cytosol]. Cadmium (Cd+2) ABC transporter (periplasm) (EC 3.6.3.3, 3.6.3.46), encoded by k79_75_19.
- Cadmium [periplasm] => Cadmium [cytosol]. Cadmium (+2) transport in via permease (no H+), no gene assigned.
- Cadmium [cytosol] + H+ [periplasm] => Cadmium [periplasm] + H+ [cytosol]. Cadmium (Cd+2) transport out via proton antiport (periplasm), encoded by k79_18_79.
- 2 Chloride [cytosol] + H+ [periplasm] => 2 Chloride [periplasm] + H+ [cytosol]. Chloride transport out via proton antiport (2:1) (periplasm), encoded by k79_113_14.
- Chloride [periplasm] => Chloride [cytosol]. Chloride ion transport in via diffusion (periplasm), no gene assigned.
- ATP [cytosol] + Co2+ [cytosol] + H2O [cytosol] => ADP [cytosol] + Co2+ [periplasm] + H+ [cytosol] + Phosphate [cytosol]. Cobalt (Co+2) ABC transporter (periplasm), encoded by k79_75_19 or (k79_38_4 and k79_38_6).
- ATP [cytosol] + Co2+ [periplasm] + H2O [cytosol] => ADP [cytosol] + Co2+ [cytosol] + H+ [cytosol] + Phosphate [cytosol]. Cobalt II transport via ABC system periplasm I, encoded by k79_38_4 or k79_38_5 or (k79_38_4 and k79_38_6).
- Co2+ [cytosol] + H+ [periplasm] => Co2+ [periplasm] + H+ [cytosol]. Cobalt (Co+2) transport out via proton antiport (periplasm), encoded by k79_18_79.
- H+ [periplasm] + Potassium [periplasm] => H+ [cytosol] + Potassium [cytosol]. Potassium transport in via proton symport (periplasm), encoded by k79_68_3 or k79_71_56.
- H+ [periplasm] + Potassium [cytosol] => H+ [cytosol] + Potassium [periplasm]. Potassium transport out via proton antiport (periplasm), encoded by k79_6_33 or k79_98_32.
- H+ [periplasm] + Manganese [cytosol] => H+ [cytosol] + Manganese [periplasm]. Manganese (Mn+2) transport out via proton antiport (periplasm), encoded by k79_18_79.
- ATP [cytosol] + H2O [cytosol] + Manganese [periplasm] => ADP [cytosol] + H+ [cytosol] + Manganese [cytosol] + Phosphate [cytosol]. Manganese Mn2 transport via ABC system periplasm (EC 3.6.3.35), encoded by k79_100_157 or k79_18_61 or k79_71_47 or (k79_100_157 and k79_71_43) or (k79_71_43 and k79_98_51) or (k79_71_46 and k79_71_47 and k79_71_48).
- ATP [cytosol] + H2O [cytosol] + Nickel [cytosol] => ADP [cytosol] + H+ [cytosol] + Nickel [periplasm] + Phosphate [cytosol]. Nickle (Ni+2) ABC transporter (periplasm) (EC 3.6.3.24), encoded by k79_75_19.
- ATP [cytosol] + H2O [cytosol] + Nickel [periplasm] => ADP [cytosol] + H+ [cytosol] + Nickel [cytosol] + Phosphate [cytosol]. Nickel transport via ABC system (uptake, periplasm) (EC 3.6.3.24), encoded by k79_113_61 or k79_38_5 or (k79_113_59 and k79_83_20) or (k79_38_4 and k79_38_6) or (k79_83_20 and k79_83_21) or (k79_83_21 and k79_83_22) or (k79_83_21 and k79_83_22 and k79_83_93).
- H+ [periplasm] + Nickel [cytosol] => H+ [cytosol] + Nickel [periplasm]. Nickle (Ni+2) transport out via proton antiport (periplasm), encoded by k79_18_79.
- ATP [cytosol] + H2O [cytosol] + Zinc [cytosol] => ADP [cytosol] + H+ [cytosol] + Phosphate [cytosol] + Zinc [periplasm]. Zinc (Zn+2) ABC transporter, efflux (periplasm) (EC 3.6.3.5), encoded by k79_75_19.
- ATP [cytosol] + H2O [cytosol] + Zinc [periplasm] => ADP [cytosol] + H+ [cytosol] + Phosphate [cytosol] + Zinc [cytosol]. Zinc (Zn+2) transport via ABC system (periplasm) (EC 3.6.3.5), encoded by k79_18_61 or k79_71_46 or (k79_18_61 and k79_71_46) or (k79_71_46 and k79_71_47) or (k79_71_48 and k79_83_93) or (k79_71_46 and k79_71_47 and k79_71_48).
- H+ [periplasm] + Zinc [cytosol] => H+ [cytosol] + Zinc [periplasm]. Zinc (Zn+2) transport out via proton antiport (periplasm), encoded by k79_18_79.

Genes: k79_98_9, k79_43_3, k79_75_19, k79_18_79, k79_113_14, k79_38_4, k79_38_6, k79_75_3, k79_38_5, k79_100_157, k79_111_81, k79_26_1, k79_35_91, k79_35_64, k79_35_65, k79_37_10, k79_37_12, k79_37_11, k79_35_26, k79_35_27, k79_35_89, k79_108_24, k79_12_131, k79_35_90, k79_35_88, k79_68_3, k79_71_56, k79_6_33, k79_98_32, k79_100_112, k79_71_9, k79_35_70, k79_18_61, k79_71_47, k79_71_43, k79_98_51, k79_71_46, k79_71_48, k79_12_142, k79_16_39, k79_80_156, k79_113_61, k79_113_59, k79_83_20, k79_83_21, k79_83_22, k79_83_93, k79_54_33, k79_26_13, k79_26_14, k79_26_12, k79_26_11, k79_43_58, k79_18_45, k79_54_32, k79_20_48, k79_72_20, k79_92_54, k79_83_65, k79_108_23, k79_96_43